BiGGr 562_22351: Cell Envelope Biosynthesis
Organism: Escherichia coli (genome 562.22351)
54 reactions and 40 genes.
The model file names no subsystems; reactions are grouped by the subsystem or pathway that their identifiers have in BiGG, VMH, KEGG or MetaCyc, so a group may be only a fragment of its pathway.

reaction | equation | compartment | EC | gene rule | PMID
phosphoglucosamine mutase | alpha-D-glucosamine 1-phosphate(1-) <=> alpha-D-glucosamine 6-phosphate(1-) | cytosol | 5.4.2.10 | PMKJLEBF_00149 | -
glutamate racemase | D-glutamate(1-) <=> L-glutamate(1-) | cytosol | 5.1.1.3 | PMKJLEBF_04295 | -
glucosamine-1-phosphate N-acetyltransferase | acetyl-CoA(4-) + alpha-D-glucosamine 1-phosphate(1-) => N-acetyl-alpha-D-glucosamine 1-phosphate(2-) + coenzyme A(4-) + hydron | cytosol | 2.3.1.157, 2.3.1.4 | PMKJLEBF_04549 | -
UDP-N-acetylglucosamine diphosphorylase | N-acetyl-alpha-D-glucosamine 1-phosphate(2-) + hydron + UTP(4-) => diphosphate(3-) + UDP-N-acetyl-alpha-D-glucosamine(2-) | cytosol | 2.7.7.23 | PMKJLEBF_04549 | -
UDP-N-acetylglucosamine 2-epimerase | UDP-N-acetyl-alpha-D-glucosamine(2-) <=> UDP-N-acetyl-alpha-D-mannosamine(2-) | cytosol | 5.1.3.14 | PMKJLEBF_04499 | -
UDP-N-acetyl-D-mannosamine oxidoreductase | H2O + 2 NAD(1-) + UDP-N-acetyl-alpha-D-mannosamine(2-) => 3 hydron + 2 NADH(2-) + UDP-N-acetyl-alpha-D-mannosaminouronate(3-) | cytosol | 1.1.1.336 | PMKJLEBF_04498 | -
GDP-4-oxo-L-fucose reductase | GDP-4-dehydro-6-deoxy-alpha-D-mannose(2-) + hydron + NADPH(4-) => GDP-beta-L-fucose(2-) + NADP(3-) | cytosol | 1.1.1.271 | PMKJLEBF_01365 | -
glucose-1-phosphate thymidylyltransferase | dTTP(4-) + D-glucopyranose 1-phosphate(2-) + hydron => dTDP-alpha-D-glucose(2-) + diphosphate(3-) | cytosol | 2.7.7.24 | PMKJLEBF_01378 or PMKJLEBF_04496 | -
dTDPglucose 4,6-dehydratase | dTDP-alpha-D-glucose(2-) => dTDP-4-dehydro-6-deoxy-alpha-D-glucose(2-) + H2O | cytosol | 4.2.1.46 | PMKJLEBF_04497 or PMKJLEBF_01376 | -
dTDP-4-dehydrorhamnose 3,5-epimerase | dTDP-4-dehydro-6-deoxy-alpha-D-glucose(2-) => dTDP-4-dehydro-beta-L-rhamnose(2-) | cytosol | 5.1.3.13 | GAP | -
dTDP-4-dehydrorhamnose reductase | dTDP-4-dehydro-beta-L-rhamnose(2-) + hydron + NADPH(4-) => dTDP-6-deoxy-beta-L-mannose(2-) + NADP(3-) | cytosol | 1.1.1.133 | PMKJLEBF_01377 | -
UDP-N-acetylenolpyruvoylglucosamine reductase | hydron + NADPH(4-) + UDP-N-acetyl-3-O-(1-carboxylatovinyl)-alpha-D-glucosamine(3-) => NADP(3-) + UDP-N-acetyl-alpha-D-muramate(3-) | cytosol | 1.3.1.98 | PMKJLEBF_04289 | -
UDP-N-acetylmuramoyl-L-alanine synthetase | L-alanine + ATP(4-) + UDP-N-acetyl-alpha-D-muramate(3-) => ADP(3-) + hydron + phosphate + UDP-N-acetylmuramoyl-L-alaninate(3-) | cytosol | 6.3.2.8 | PMKJLEBF_03672 | -
D-alanine-D-alanine ligase (reversible) | 2 D-alanine + ATP(4-) <=> ADP(3-) + D-alanyl-D-alanine zwitterion + hydron + phosphate | cytosol | 6.3.2.4 | PMKJLEBF_03347 or PMKJLEBF_03671 | -
UDP-N-acetylmuramoyl-L-alanyl-D-glutamyl-meso-2,6-diaminopimeloyl-D-alanyl-D-alanine synthetase | D-alanyl-D-alanine zwitterion + ATP(4-) + UDP-N-acetyl-alpha-D-muramoyl-L-alanyl-D-gamma-glutamyl-meso-2,6-diaminoheptanedioate(4-) => ADP(3-) + hydron + phosphate + UDP-N-acetylmuramoyl-L-alanyl-gamma-D-glutamyl-meso-2,6-diaminopimeloyl-D-alanyl-D-alaninate(4-) | cytosol | 6.3.2.10 | PMKJLEBF_03677 | -
UTP-glucose-1-phosphate uridylyltransferase (irreversible) | D-glucopyranose 1-phosphate(2-) + hydron + UTP(4-) => diphosphate(3-) + UDP-alpha-D-glucose(2-) | cytosol | 2.7.7.64, 2.7.7.9 | PMKJLEBF_01375 | -
UDPglucose 6-dehydrogenase | H2O + 2 NAD(1-) + UDP-alpha-D-glucose(2-) => 3 hydron + 2 NADH(2-) + UDP-alpha-D-glucuronate(3-) | cytosol | 1.1.1.22 | PMKJLEBF_00380 | -
mannose-1-phosphate guanylyltransferase (GDP) | GDP(3-) + hydron + alpha-D-mannose 1-phosphate(2-) => GDP-alpha-D-mannose(2-) + phosphate | cytosol | 2.7.7.22 | PMKJLEBF_01368 | -
GDP-mannose mannosyl hydrolase | GDP-alpha-D-mannose(2-) + H2O => GDP(3-) + hydron + D-mannopyranose | cytosol | - | PMKJLEBF_01366 | -
GDP-mannose phyrophosphatase | GDP-alpha-D-mannose(2-) + H2O => guanosine 5'-monophosphate(2-) + 2 hydron + alpha-D-mannose 1-phosphate(2-) | cytosol | 3.6.1.-, 3.6.1.21 | PMKJLEBF_00979 | -
undecaprenyl-phosphate glucose phosphotransferase | ditrans,polycis-undecaprenyl phosphate(2-) + UDP-alpha-D-glucose(2-) <=> alpha-D-glucosyl ditrans,polycis-undecaprenyl diphosphate(2-) + uridine 5'-monophosphate(2-) | cytosol | - | PMKJLEBF_01370 | -
phospho-N-acetylmuramoyl-pentapeptide-transferase (meso-2,6-diaminopimelate) | ditrans,polycis-undecaprenyl phosphate(2-) + UDP-N-acetylmuramoyl-L-alanyl-gamma-D-glutamyl-meso-2,6-diaminopimeloyl-D-alanyl-D-alaninate(4-) => undecaprenyldiphospho-N-acetylmuramoyl-L-alanyl-D-gamma-glutamyl-meso-2,6-diaminopimeloyl-D-alanyl-D-alanine(4-) + uridine 5'-monophosphate(2-) | cytosol | 2.7.8.13 | PMKJLEBF_03676 | -
UDP-N-acetylglucosamine-N-acetylmuramyl-(pentapeptide)pyrophosphoryl-undecaprenol N-acetylglucosamine transferase | UDP-N-acetyl-alpha-D-glucosamine(2-) + undecaprenyldiphospho-N-acetylmuramoyl-L-alanyl-D-gamma-glutamyl-meso-2,6-diaminopimeloyl-D-alanyl-D-alanine(4-) => hydron + undecaprenyldiphospho-N-acetyl-(N-acetylglucosaminyl)muramoyl-L-alanyl-D-gamma-glutamyl-meso-2,6-diaminopimeloyl-D-alanyl-D-alanine(4-) + UDP(3-) | cytosol | 2.4.1.227 | PMKJLEBF_03673 | -
UDP-N-acetylmuramoyl-L-alanyl-D-glutamate synthetase | ATP(4-) + D-glutamate(1-) + UDP-N-acetylmuramoyl-L-alaninate(3-) => ADP(3-) + hydron + phosphate + UDP-N-acetyl-alpha-D-muramoyl-L-alanyl-D-glutamate(4-) | cytosol | 6.3.2.9 | PMKJLEBF_03675 | -
UDP-N-acetylmuramoyl-L-alanyl-D-glutamyl-meso-2,6-diaminopimelate synthetase | meso-2,6-diaminopimelic acid dizwitterion + ATP(4-) + UDP-N-acetyl-alpha-D-muramoyl-L-alanyl-D-glutamate(4-) => ADP(3-) + hydron + phosphate + UDP-N-acetyl-alpha-D-muramoyl-L-alanyl-D-gamma-glutamyl-meso-2,6-diaminoheptanedioate(4-) | cytosol | 6.3.2.13 | PMKJLEBF_03678 | -
UDP-N-acetyl-D-mannosaminuronic acid transferase | UDP-N-acetyl-alpha-D-mannosaminouronate(3-) + N-acetyl-alpha-D-glucosaminyl-1-diphospho-ditrans,polycis-undecaprenol(2-) => hydron + UDP(3-) + beta-D-ManNAcA-(1->4)-alpha-D-GlcNAc-1-diphospho-ditrans,polycis-undecaprenol(3-) | cytosol | 2.4.1.180 | PMKJLEBF_04490 | -
UDP-N-acetylglucosamine:undecaprenylphosphate N-acetylglucosamine -1-phosphate transferase | UDP-N-acetyl-alpha-D-glucosamine(2-) + ditrans,polycis-undecaprenyl phosphate(2-) => uridine 5'-monophosphate(2-) + N-acetyl-alpha-D-glucosaminyl-1-diphospho-ditrans,polycis-undecaprenol(2-) | cytosol | - | PMKJLEBF_04501 | -
fatty-acid-CoA ligase (hexadecanoate transport via vectoral Co-A coupling) | ATP(4-) [cytosol] + coenzyme A(4-) [cytosol] + hydron [periplasm] + hexadecanoate [periplasm] => adenosine 5'-monophosphate(2-) [cytosol] + hydron [cytosol] + palmitoyl-CoA(4-) [cytosol] + diphosphate(3-) [cytosol] | several | - | PMKJLEBF_01809 or PMKJLEBF_01713 | -
fatty-acid-CoA thioesterase (hexadecanoate) | H2O + palmitoyl-CoA(4-) => coenzyme A(4-) + hydron + hexadecanoate | cytosol | 3.1.2.2, 3.1.2.22 | PMKJLEBF_03277 | -
fatty-acid-CoA ligase (octadecanoate transport via vectoral Co-A coupling) | ATP(4-) [cytosol] + coenzyme A(4-) [cytosol] + hydron [periplasm] + octadecanoate [periplasm] => adenosine 5'-monophosphate(2-) [cytosol] + hydron [cytosol] + diphosphate(3-) [cytosol] + stearoyl-CoA(4-) [cytosol] | several | - | PMKJLEBF_01809 or PMKJLEBF_01713 | -
fatty-acid-CoA thioesterase (octadecanoate) | H2O + stearoyl-CoA(4-) => coenzyme A(4-) + hydron + octadecanoate | cytosol | 3.1.2.2 | PMKJLEBF_03277 | -
fatty-acid-CoA ligase (octanoate transport via vectoral Co-A coupling) | ATP(4-) [cytosol] + coenzyme A(4-) [cytosol] + hydron [periplasm] + octanoate [periplasm] => adenosine 5'-monophosphate(2-) [cytosol] + hydron [cytosol] + octanoyl-CoA(4-) [cytosol] + diphosphate(3-) [cytosol] | several | - | PMKJLEBF_01713 or PMKJLEBF_01809 | -
fatty-acid-CoA thioesterase (octanoate) | H2O + octanoyl-CoA(4-) => coenzyme A(4-) + hydron + octanoate | cytosol | - | PMKJLEBF_03277 | -
fatty-acid-CoA ligase (hexanoate transport via vectoral Co-A coupling) | ATP(4-) [cytosol] + coenzyme A(4-) [cytosol] + hydron [periplasm] + hexanoate [periplasm] => adenosine 5'-monophosphate(2-) [cytosol] + hydron [cytosol] + hexanoyl-CoA(4-) [cytosol] + diphosphate(3-) [cytosol] | several | - | PMKJLEBF_01713 or PMKJLEBF_01809 | -
fatty-acid-CoA thioesterase (hexanoate) | H2O + hexanoyl-CoA(4-) => coenzyme A(4-) + hydron + hexanoate | cytosol | - | PMKJLEBF_03277 | -
fatty-acid-CoA ligase (decanoate transport via vectoral Co-A coupling) | ATP(4-) [cytosol] + coenzyme A(4-) [cytosol] + decanoate [periplasm] + hydron [periplasm] => adenosine 5'-monophosphate(2-) [cytosol] + decanoyl-CoA(4-) [cytosol] + hydron [cytosol] + diphosphate(3-) [cytosol] | several | - | PMKJLEBF_01713 or PMKJLEBF_01809 | -
fatty-acid-CoA thioesterase (decanoate) | decanoyl-CoA(4-) + H2O => coenzyme A(4-) + decanoate + hydron | cytosol | 3.1.2.2 | PMKJLEBF_03277 | -
fatty-acid-CoA ligase (dodecanoate transport via vectoral Co-A coupling) | ATP(4-) [cytosol] + coenzyme A(4-) [cytosol] + dodecanoate [periplasm] + hydron [periplasm] => adenosine 5'-monophosphate(2-) [cytosol] + lauroyl-CoA(4-) [cytosol] + hydron [cytosol] + diphosphate(3-) [cytosol] | several | - | PMKJLEBF_01809 or PMKJLEBF_01713 | -
fatty-acid-CoA thioesterase (dodecanoate) | lauroyl-CoA(4-) + H2O => coenzyme A(4-) + dodecanoate + hydron | cytosol | 3.1.2.2 | PMKJLEBF_03277 | -
fatty-acid-CoA ligase (tetradecanoate transport via vectoral Co-A coupling) | ATP(4-) [cytosol] + coenzyme A(4-) [cytosol] + hydron [periplasm] + tetradecanoate [periplasm] => adenosine 5'-monophosphate(2-) [cytosol] + hydron [cytosol] + diphosphate(3-) [cytosol] + myristoyl-CoA(4-) [cytosol] | several | - | PMKJLEBF_01809 or PMKJLEBF_01713 | -
fatty-acid-CoA thioesterase (tetradecanoate) | H2O + myristoyl-CoA(4-) => coenzyme A(4-) + hydron + tetradecanoate | cytosol | 3.1.2.2 | PMKJLEBF_03277 | -
fatty-acid-CoA ligase (octadecenoate transport via vectoral Co-A coupling) | ATP(4-) [cytosol] + coenzyme A(4-) [cytosol] + hydron [periplasm] + oleate [periplasm] => adenosine 5'-monophosphate(2-) [cytosol] + hydron [cytosol] + oleoyl-CoA(4-) [cytosol] + diphosphate(3-) [cytosol] | several | - | PMKJLEBF_01713 or PMKJLEBF_01809 | -
fatty-acid-CoA thioesterase (octadecenoate) | H2O + oleoyl-CoA(4-) => coenzyme A(4-) + hydron + oleate | cytosol | - | PMKJLEBF_03277 | -
fatty-acid-CoA ligase (tetradecenoate transport via vectoral Co-A coupling) | ATP(4-) [cytosol] + coenzyme A(4-) [cytosol] + hydron [periplasm] + myristoleate [periplasm] => adenosine 5'-monophosphate(2-) [cytosol] + hydron [cytosol] + diphosphate(3-) [cytosol] + (9Z)-myristoleoyl-CoA(4-) [cytosol] | several | - | PMKJLEBF_01809 or PMKJLEBF_01713 | -
fatty-acid-CoA thioesterase (tetradecenoate) | H2O + (9Z)-myristoleoyl-CoA(4-) => coenzyme A(4-) + hydron + myristoleate | cytosol | - | PMKJLEBF_03277 | -
fatty-acid-CoA ligase (hexadecenoate transport via vectoral Co-A coupling) | ATP(4-) [cytosol] + coenzyme A(4-) [cytosol] + hydron [periplasm] + palmitoleate [periplasm] => adenosine 5'-monophosphate(2-) [cytosol] + hydron [cytosol] + palmitoleoyl-CoA(4-) [cytosol] + diphosphate(3-) [cytosol] | several | - | PMKJLEBF_01713 or PMKJLEBF_01809 | -
fatty-acid-CoA thioesterase (hexadecenoate) | H2O + palmitoleoyl-CoA(4-) => coenzyme A(4-) + hydron + palmitoleate | cytosol | - | PMKJLEBF_03277 | -
glutamine-fructose-6-phosphate transaminase | beta-D-fructofuranose 6-phosphate(2-) + L-glutamine => alpha-D-glucosamine 6-phosphate(1-) + L-glutamate(1-) | cytosol | 2.6.1.16 | PMKJLEBF_04550 | -
Ethanolamine ammonia-lyase | ethanolaminium(1+) => acetaldehyde + ammonium | cytosol | 4.3.1.7 | PMKJLEBF_00996 and PMKJLEBF_00997 | -
myo-inositol 1-phosphatase | H2O + 1D-myo-inositol 1-phosphate(2-) => myo-inositol + phosphate | cytosol | 3.1.3.25 | PMKJLEBF_00919 | -
undecaprenyl-diphosphatase | H2O + ditrans,polycis-undecaprenyl diphosphate(3-) => hydron + phosphate + ditrans,polycis-undecaprenyl phosphate(2-) | cytosol | - | PMKJLEBF_02908 or PMKJLEBF_02112 or PMKJLEBF_00258 | -
undecaprenyl-diphosphatase (periplasm) | H2O + ditrans,polycis-undecaprenyl diphosphate(3-) => hydron + phosphate + ditrans,polycis-undecaprenyl phosphate(2-) | periplasm | - | PMKJLEBF_02112 or PMKJLEBF_00258 or PMKJLEBF_02908 | -
5-keto-4-deoxyuronate isomerase | 5-dehydro-4-deoxy-D-glucuronate => 3-deoxy-D-glycero-hexo-2,5-diulosonate | cytosol | - | PMKJLEBF_00573 | -
UDPgalactopyranose mutase | UDP-alpha-D-galactose(2-) => UDP-alpha-D-galactofuranose(2-) | cytosol | 5.4.99.9 | GAP | -